Carnitine shuttle (cytosolic) in Homo sapiens
Subsystem of model_modified (SysBioChalmers/EnzymeConstrained_humanModels), a genome-scale metabolic model of Homo sapiens. It holds 56 reactions and 3 genes.

1. HMR_2591, EC 2.3.1.21
   CoA + O-acetylcarnitine <=> acetyl-CoA + L-carnitine  (cytosol)
   Genes: CPT1A or CPT1C or CPT1B
   Evidence: PMID 14598172, 2351134, 6361812, 8132483

2. HMR_0159, EC 2.3.1.21
   butyryl-CoA + L-carnitine <=> CoA + O-butanoylcarnitine  (cytosol)
   Genes: CPT1A or CPT1C or CPT1B
   Evidence: PMID 12133002, 4475632, 5810070

3. HMR_2594, EC 2.3.1.21
   CoA + O-propanoylcarnitine <=> L-carnitine + propanoyl-CoA  (cytosol)
   Genes: CPT1A or CPT1C or CPT1B
   Evidence: PMID 12133002, 4475632, 5810070

4. HMR_2599, EC 2.3.1.21
   CoA + malonyl-carnitin <=> L-carnitine + malonyl-CoA  (cytosol)
   Genes: CPT1A or CPT1C or CPT1B
   Evidence: PMID 1735445, 1988962, 2355017, 6361812, 7892212

5. Carnitine O-Palmitoyltransferase (HMR_2602), EC 2.3.1.21
   CoA + dodecanoylcarnitine <=> lauroyl-CoA + L-carnitine  (cytosol)
   Genes: CPT1A or CPT1C or CPT1B

6. HMR_2605, EC 2.3.1.21
   CoA + tridecanoylcarnitine <=> L-carnitine + tridecanoyl-CoA  (cytosol)
   Genes: CPT1A or CPT1C or CPT1B

7. Carnitine O-Palmitoyltransferase (HMR_2608), EC 2.3.1.21
   CoA + tetradecanoylcarnitine <=> L-carnitine + myristoyl-CoA  (cytosol)
   Genes: CPT1A or CPT1C or CPT1B

8. Carnitine O-Palmitoyltransferase (HMR_2611), EC 2.3.1.21
   (9E)-tetradecenoyl-CoA + L-carnitine <=> CoA + tetradecenoylcarnitine(5)  (cytosol)
   Genes: CPT1A or CPT1C or CPT1B

9. HMR_2614, EC 2.3.1.21
   (7Z)-tetradecenoyl-CoA + L-carnitine <=> CoA + tetradecenoylcarnitine(7)  (cytosol)
   Genes: CPT1A or CPT1C or CPT1B

10. Carnitine O-Palmitoyltransferase (HMR_2620), EC 2.3.1.21
   5-tetradecenoyl-CoA + L-carnitine <=> CoA + tetradecenoylcarnitine(9)  (cytosol)
   Genes: CPT1A or CPT1C or CPT1B

11. HMR_2623, EC 2.3.1.21
   CoA + pentadecanoylcarnitine <=> L-carnitine + pentadecanoyl-CoA  (cytosol)
   Genes: CPT1A or CPT1C or CPT1B

12. HMR_2626, EC 2.3.1.21
   CoA + L-palmitoylcarnitine <=> L-carnitine + palmitoyl-CoA  (cytosol)
   Genes: CPT1A or CPT1C or CPT1B
   Evidence: PMID 1735445, 1988962, 2355017, 6361812, 7892212, 14517221, 9691089, 11790793, 14711372, 11356169, 9344464

13. Carnitine O-Palmitoyltransferase (HMR_2633), EC 2.3.1.21
   7-hexadecenoyl-CoA + L-carnitine <=> CoA + hexadecenoylcarnitine(9)  (cytosol)
   Genes: CPT1A or CPT1C or CPT1B

14. HMR_2636, EC 2.3.1.21
   CoA + palmitoleoyl-carnitine <=> L-carnitine + palmitoleoyl-CoA  (cytosol)
   Genes: CPT1A or CPT1C or CPT1B
   Evidence: PMID 1735445, 1988962, 2355017, 6361812, 7892212

15. HMR_2642, EC 2.3.1.21
   CoA + heptadecanoylcarnitine <=> heptadecanoyl-CoA + L-carnitine  (cytosol)
   Genes: CPT1A or CPT1C or CPT1B

16. Carnitine O-Palmitoyltransferase (HMR_2648), EC 2.3.1.21
   (10Z)-heptadecenoyl-CoA + L-carnitine <=> CoA + heptadecenoylcarnitine(7)  (cytosol)
   Genes: CPT1A or CPT1C or CPT1B

17. Carnitine O-Palmitoyltransferase (HMR_2651), EC 2.3.1.21
   9-heptadecenoyl-CoA + L-carnitine <=> CoA + heptadecenoylcarnitine(8)  (cytosol)
   Genes: CPT1A or CPT1C or CPT1B

18. HMR_2654, EC 2.3.1.21
   CoA + stearoylcarnitine <=> L-carnitine + stearoyl-CoA  (cytosol)
   Genes: CPT1A or CPT1C or CPT1B

19. Carnitine O-Palmitoyltransferase (HMR_2657), EC 2.3.1.21
   (13Z)-octadecenoyl-CoA + L-carnitine <=> CoA + octadecenoylcarnitine(5)  (cytosol)
   Genes: CPT1A or CPT1C or CPT1B

20. HMR_2660, EC 2.3.1.21
   CoA + octadecenoylcarnitine(7) <=> cis-vaccenoyl-CoA + L-carnitine  (cytosol)
   Genes: CPT1A or CPT1C or CPT1B

21. HMR_2663, EC 2.3.1.21
   CoA + L-oleoylcarnitine <=> L-carnitine + oleoyl-CoA  (cytosol)
   Genes: CPT1A or CPT1C or CPT1B
   Evidence: PMID 1735445, 1988962, 2355017, 6361812, 7892212

22. Carnitine O-Palmitoyltransferase (HMR_2666), EC 2.3.1.21
   (9E)-octadecenoyl-CoA + L-carnitine <=> (9E)-octadecenoylcarnitine + CoA  (cytosol)
   Genes: CPT1A or CPT1C or CPT1B

23. Carnitine O-Palmitoyltransferase (HMR_2669), EC 2.3.1.21
   (7Z)-octadecenoyl-CoA + L-carnitine <=> CoA + octadecenoylcarnitine(11)  (cytosol)
   Genes: CPT1A or CPT1C or CPT1B

24. HMR_2672, EC 2.3.1.21
   (6Z,9Z)-octadecadienoyl-CoA + L-carnitine <=> (6Z,9Z)-octadecadienoylcarnitine + CoA  (cytosol)
   Genes: CPT1A or CPT1C or CPT1B

25. Carnitine O-Palmitoyltransferase (HMR_2675), EC 2.3.1.21
   CoA + nonadecanoylcarnitine <=> L-carnitine + nonadecanoyl-CoA  (cytosol)
   Genes: CPT1A or CPT1C or CPT1B

26. HMR_2678, EC 2.3.1.21
   CoA + eicosanoylcarnitine <=> eicosanoyl-CoA + L-carnitine  (cytosol)
   Genes: CPT1A or CPT1C or CPT1B

27. Carnitine O-Palmitoyltransferase (HMR_2681), EC 2.3.1.21
   (13Z)-eicosenoyl-CoA + L-carnitine <=> CoA + eicosenoylcarnitine(7)  (cytosol)
   Genes: CPT1A or CPT1C or CPT1B

28. Carnitine O-Palmitoyltransferase (HMR_2684), EC 2.3.1.21
   (11Z)-eicosenoyl-CoA + L-carnitine <=> CoA + eicosenoylcarnitine(9)  (cytosol)
   Genes: CPT1A or CPT1C or CPT1B

29. Carnitine O-Palmitoyltransferase (HMR_2687), EC 2.3.1.21
   9-eicosenoyl-CoA + L-carnitine <=> CoA + eicosenoylcarnitine(11)  (cytosol)
   Genes: CPT1A or CPT1C or CPT1B

30. Carnitine O-Palmitoyltransferase (HMR_2690), EC 2.3.1.21
   (8Z,11Z)-eicosadienoyl-CoA + L-carnitine <=> (8Z,11Z)-eicosadienoylcarnitine + CoA  (cytosol)
   Genes: CPT1A or CPT1C or CPT1B

31. Carnitine O-Palmitoyltransferase (HMR_2693), EC 2.3.1.21
   (5Z,8Z,11Z)-eicosatrienoyl-CoA + L-carnitine <=> (5Z,8Z,11Z)-eicosatrienoylcarnitine + CoA  (cytosol)
   Genes: CPT1A or CPT1C or CPT1B

32. Carnitine O-Palmitoyltransferase (HMR_2699), EC 2.3.1.21
   CoA + heneicosanoylcarnitine <=> heneicosanoyl-CoA + L-carnitine  (cytosol)
   Genes: CPT1A or CPT1C or CPT1B

33. Carnitine O-Palmitoyltransferase (HMR_2702), EC 2.3.1.21
   CoA + docosanoylcarnitine <=> docosanoyl-CoA + L-carnitine  (cytosol)
   Genes: CPT1A or CPT1C or CPT1B

34. Carnitine O-Palmitoyltransferase (HMR_2705), EC 2.3.1.21
   (13Z)-docosenoyl-CoA + L-carnitine <=> CoA + docosenoylcarnitine  (cytosol)
   Genes: CPT1A or CPT1C or CPT1B

35. Carnitine O-Palmitoyltransferase (HMR_2708), EC 2.3.1.21
   (11Z)-docosenoyl-CoA + L-carnitine <=> CoA + docosenoylcarnitine(11)  (cytosol)
   Genes: CPT1A or CPT1C or CPT1B

36. Carnitine O-Palmitoyltransferase (HMR_2711), EC 2.3.1.21
   CoA + octadecatrienoylcarnitine <=> L-carnitine + linolenoyl-CoA  (cytosol)
   Genes: CPT1A or CPT1C or CPT1B

37. HMR_2714, EC 2.3.1.21
   (6Z,9Z,12Z,15Z)-octadecatetraenoyl-CoA + L-carnitine <=> (6Z,9Z,12Z,15Z)-octadecatetraenoylcarnitine + CoA  (cytosol)
   Genes: CPT1A or CPT1C or CPT1B

38. HMR_2717, EC 2.3.1.21
   (8Z,11Z,14Z,17Z)-eicosatetraenoyl-CoA + L-carnitine <=> (8Z,11Z,14Z,17Z)-eicosatetraenoylcarnitine + CoA  (cytosol)
   Genes: CPT1A or CPT1C or CPT1B

39. HMR_2720, EC 2.3.1.21
   (5Z,8Z,11Z,14Z,17Z)-eicosapentaenoyl-CoA + L-carnitine <=> (5Z,8Z,11Z,14Z,17Z)-eicosapentaenoylcarnitine + CoA  (cytosol)
   Genes: CPT1A or CPT1C or CPT1B

40. HMR_2726, EC 2.3.1.21
   (7Z,10Z,13Z,16Z,19Z)-docosapentaenoyl-CoA + L-carnitine <=> (7Z,10Z,13Z,16Z,19Z)-docosapentaenoylcarnitine + CoA  (cytosol)
   Genes: CPT1A or CPT1C or CPT1B

41. HMR_2730, EC 2.3.1.21
   (4Z,7Z,10Z,13Z,16Z,19Z)-docosahexaenoyl-CoA + L-carnitine <=> CoA + docosahexaenoylcarnitine  (cytosol)
   Genes: CPT1A or CPT1C or CPT1B

42. Carnitine O-Palmitoyltransferase (HMR_2733), EC 2.3.1.21
   (11Z,14Z,17Z)-eicosatrienoyl-CoA + L-carnitine <=> (11Z,14Z,17Z)-eicosatrienoylcarnitine + CoA  (cytosol)
   Genes: CPT1A or CPT1C or CPT1B

43. Carnitine O-Palmitoyltransferase (HMR_2736), EC 2.3.1.21
   13,16,19-docosatrienoyl-CoA + L-carnitine <=> 13,16,19-docosatrienoylcarnitine + CoA  (cytosol)
   Genes: CPT1A or CPT1C or CPT1B

44. Carnitine O-Palmitoyltransferase (HMR_2739), EC 2.3.1.21
   10,13,16,19-docosatetraenoyl-CoA + L-carnitine <=> 10,13,16,19-docosatetraenoylcarnitine + CoA  (cytosol)
   Genes: CPT1A or CPT1C or CPT1B

45. HMR_2742, EC 2.3.1.21
   CoA + linoleic-carnitine <=> L-carnitine + linoleoyl-CoA  (cytosol)
   Genes: CPT1A or CPT1C or CPT1B
   Evidence: PMID 1735445, 1988962, 2355017, 6361812, 7892212

46. HMR_2746, EC 2.3.1.21
   CoA + gamma-linolenoylcarnitine <=> gamma-linolenoyl-CoA + L-carnitine  (cytosol)
   Genes: CPT1A or CPT1C or CPT1B

47. HMR_2752, EC 2.3.1.21
   CoA + eicosatrienoylcarnitine <=> dihomo-gamma-linolenoyl-CoA + L-carnitine  (cytosol)
   Genes: CPT1A or CPT1C or CPT1B

48. HMR_2755, EC 2.3.1.21
   arachidonyl-carnitine + CoA <=> arachidonyl-CoA + L-carnitine  (cytosol)
   Genes: CPT1A or CPT1C or CPT1B
   Evidence: PMID 1735445, 1988962, 2355017, 6361812, 7892212

49. HMR_2759, EC 2.3.1.21
   (7Z,10Z,13Z,16Z)-docosatetraenoyl-CoA + L-carnitine <=> CoA + ocosatetraenoylcarnitine  (cytosol)
   Genes: CPT1A or CPT1C or CPT1B

50. HMR_2762, EC 2.3.1.21
   (4Z,7Z,10Z,13Z,16Z)-docosapentaenoyl-CoA + L-carnitine <=> (4Z,7Z,10Z,13Z,16Z)-docosapentaenoylcarnitine + CoA  (cytosol)
   Genes: CPT1A or CPT1C or CPT1B

51. Carnitine O-Palmitoyltransferase (HMR_2768), EC 2.3.1.21
   (11Z,14Z)-eicosadienoyl-CoA + L-carnitine <=> CoA + eicosadienoylcarnitine  (cytosol)
   Genes: CPT1A or CPT1C or CPT1B

52. Carnitine O-Palmitoyltransferase (HMR_2771), EC 2.3.1.21
   (13Z,16Z)-docosadienoyl-CoA + L-carnitine <=> (13Z,16Z)-docosadienoylcarnitine + CoA + H+  (cytosol)
   Genes: CPT1A or CPT1C or CPT1B

53. Carnitine O-Palmitoyltransferase (HMR_2774), EC 2.3.1.21
   10,13,16-docosatrienoyl-CoA + L-carnitine <=> 10,13,16-docosatrienoylcarnitine + CoA  (cytosol)
   Genes: CPT1A or CPT1C or CPT1B

54. HMR_2877, EC 2.3.1.21
   12,15,18,21-tetracosatetraenoyl-CoA + L-carnitine <=> 12,15,18,21-tetracosatetraenoylcarnitine + CoA  (cytosol)
   Genes: CPT1A or CPT1C or CPT1B

55. HMR_3032, EC 2.3.1.21
   CoA + L-octanoylcarnitine <=> L-carnitine + octanoyl-CoA  (cytosol)
   Genes: CPT1A or CPT1C or CPT1B
   Evidence: PMID 1735445, 1988962, 2355017, 6361812, 7892212

56. HMR_3521
   4(R),8-dimethyl-nonanoyl-CoA + L-carnitine <=> 4,8-dimethylnonanoylcarnitine + CoA  (cytosol)

Genes: CPT1A, CPT1C, CPT1B